# Oxidative phosphorylation - Prochlorococcus marinus MIT 9312
KEGG pathway pmi00190
Organism: Prochlorococcus marinus MIT 9312 (Prokaryotes > Bacteria > Cyanobacteriota > Prochlorococcus)
The steps and any description are KEGG's general ones. This genome's genes are matched to them by orthology.
Class: Metabolism > Energy metabolism

Reactions
  Succinate + Quinone => Fumarate + Hydroquinone. Quinone + Succinate <=> Hydroquinone + Fumarate (R02164, EC 1.3.5.1). Catalysed by succinate dehydrogenase flavoprotein subunit: PMT9312_1354.
  Ubiquinone + NADH + H+ => Ubiquinol + NAD+. Ubiquinone + NADH + H+ + 4 H+ <=> Ubiquinol + NAD+ + 4 H+ (R11945, EC 7.1.1.2). Catalysed by NAD(P)H-quinone oxidoreductase subunit 1: PMT9312_0162; NAD(P)H-quinone oxidoreductase subunit 2: PMT9312_0434; NAD(P)H-quinone oxidoreductase subunit 3: PMT9312_0296; NAD(P)H-quinone oxidoreductase subunit 4: PMT9312_0152, PMT9312_0594; NAD(P)H-quinone oxidoreductase subunit 4L: PMT9312_0159; NAD(P)H-quinone oxidoreductase subunit 5: PMT9312_0151; NAD(P)H-quinone oxidoreductase subunit 6: PMT9312_0160; NAD(P)H-quinone oxidoreductase subunit H: PMT9312_0174; NAD(P)H-quinone oxidoreductase subunit I: PMT9312_0161; NAD(P)H-quinone oxidoreductase subunit J: PMT9312_0294; NAD(P)H-quinone oxidoreductase subunit K: PMT9312_0295; NAD(P)H-quinone oxidoreductase subunit L: PMT9312_0570; NAD(P)H-quinone oxidoreductase subunit M: PMT9312_0147; NAD(P)H-quinone oxidoreductase subunit N: PMT9312_1651.

Other genes on the map
  PMT9312_0447: protoheme IX farnesyltransferase [K02257; EC 2.5.1.141]
  PMT9312_0443: cytochrome c oxidase, subunit III [K02276; EC 7.1.1.9]
  PMT9312_0444: Cytochrome-c oxidase [K02274; EC 7.1.1.9]
  PMT9312_0445: putative cytochrome c oxidase, subunit 2 [K02275; EC 7.1.1.9]
  PMT9312_0446: cytochrome c oxidase subunit XV assembly protein [K02259; EC 1.17.99.9]
  PMT9312_1544: ATP synthase F1 subcomplex alpha subunit [K02111; EC 7.1.2.2, 7.2.2.1]
  PMT9312_1531: ATP synthase F1 subcomplex beta subunit [K02112; EC 7.1.2.2, 7.2.2.1]
  PMT9312_1543: ATP synthase F1 subcomplex gamma subunit [K02115]
  PMT9312_1545: ATP synthase F1 subcomplex delta subunit [K02113]
  PMT9312_1532: ATP synthase F1 subcomplex epsilon subunit [K02114]
  PMT9312_1549: ATP synthase F0 subcomplex A subunit [K02108]
  PMT9312_1546: ATP synthase F0, B subunit [K02109]
  PMT9312_1547: ATP synthase F0 subcomplex B' subunit [K02109]
  PMT9312_1548: ATP synthase F0 subcomplex C subunit [K02110]
  PMT9312_0495: Inorganic diphosphatase [K01507; EC 3.6.1.1]
  PMT9312_0512: Inorganic diphosphatase [K01507; EC 3.6.1.1]
  PMT9312_1789: Polyphosphate kinase [K00937; EC 2.7.4.1]

Compounds on the reference map, across all species
H2O; ATP; NAD+; NADH; Oxygen; ADP; Orthophosphate; Diphosphate; Succinate; FMN; H+; Fumarate; Ubiquinol; Ubiquinone; Cytochrome c; Triphosphate

Modules complete in this genome
  NAD(P)H:quinone oxidoreductase, chloroplasts and cyanobacteria (M00145)
  Cytochrome c oxidase, prokaryotes (M00155)
  F-type ATPase, prokaryotes and chloroplasts (M00157)
